One subsystem of Path2Models BMID000000141363, a genome-scale metabolic model of Rubrivivax gelatinosus (strain NBRC 100245 / IL144): 28 reactions and 26 genes.
The model assigns no subsystems; reactions are grouped by the KEGG pathway of their KEGG reaction, so a group may be only a fragment of its pathway. Arrows are two-way because the pipeline did not curate directions.

1. D-mannose 6-phosphate 1,6-phosphomutase, EC 5.4.2.8
   alpha-D-mannose 1-phosphate(2-) ⇌ D-mannopyranose 6-phosphate(2-)  (intracellular)
   Genes: RGE_35090

2. GDP-L-fucose:NADP+ 4-oxidoreductase (3,5-epimerizing), EC 1.1.1.271
   H(+) + GDP-4-dehydro-6-deoxy-alpha-D-mannose(2-) + NADPH ⇌ GDP-beta-L-fucose(2-) + NADP(+)  (intracellular)
   Genes: RGE_41610

3. UDP-N-acetylmuramate:NADP+ oxidoreductase, EC 1.1.1.158
   H(+) + UDP-N-acetyl-3-O-(1-carboxylatovinyl)-alpha-D-glucosamine + NADPH ⇌ NADP(+) + UDP-N-acetyl-alpha-D-muramate  (intracellular)
   Genes: RGE_14110

4. UDP-N-acetylmuramate:NADP+ oxidoreductase, EC 1.1.1.158
   H(+) + NADH(2-) + UDP-N-acetyl-3-O-(1-carboxylatovinyl)-alpha-D-glucosamine ⇌ UDP-N-acetyl-alpha-D-muramate + NAD(+)  (intracellular)
   Genes: RGE_14110

5. UDP-glucose:NAD+ 6-oxidoreductase, EC 1.1.1.22
   H2O + UDP-D-glucose(2-) + 2 NAD(+) ⇌ 3 H(+) + 2 NADH(2-) + UDP-alpha-D-glucuronate(3-)  (intracellular)
   Genes: RGE_10850

6. R06894, EC 1.1.1.-
   H2O + 2 NAD(+) + UDP-N-acetyl-alpha-D-galactosamine ⇌ 2 H(+) + H(+) + 2 NADH(2-) + UDP-N-2-acetamido-2-deoxy-alpha-D-glucuronate  (intracellular)
   Genes: RGE_04180

7. UDP-N-acetyl-2-amino-2-deoxy-alpha-D-glucuronate:NAD+ 3-oxidoreductase, EC 1.1.1.-, 1.1.1.335
   H(+) + NADH(2-) + UDP-2-acetamido-2-deoxy-alpha-D-ribo-hex-3-uluronate ⇌ UDP-N-2-acetamido-2-deoxy-alpha-D-glucuronate + NAD(+)  (intracellular)
   Genes: RGE_41570

8. UDP-glucuronate 4-epimerase, EC 5.1.3.6
   UDP-alpha-D-galacturonate ⇌ UDP-alpha-D-glucuronate(3-)  (intracellular)
   Genes: RGE_03970

9. GDP-mannose 4,6-hydro-lyase (GDP-4-dehydro-6-deoxy-D-mannose-forming), EC 4.2.1.47
   H2O + GDP-4-dehydro-6-deoxy-alpha-D-mannose(2-) ⇌ GDP-alpha-D-mannose  (intracellular)
   Genes: RGE_41260 or RGE_41600

10. UDP-glucose 4-epimerase, EC 5.1.3.2
   UDP-D-glucose(2-) ⇌ UDP-alpha-D-galactose  (intracellular)
   Genes: RGE_10870

11. UDP-N-acetyl-D-glucosamine 2-epimerase, EC 3.2.1.-, 3.2.1.183, 5.1.3.14
   H2O + UDP-N-acetyl-alpha-D-glucosamine(2-) ⇌ H(+) + UDP + N-acetyl-alpha-D-mannosamine  (intracellular)
   Genes: RGE_04130

12. UDP-N-acetyl-D-glucosamine 2-epimerase, EC 5.1.3.14
   UDP-N-acetyl-alpha-D-glucosamine(2-) ⇌ UDP-N-acetyl-alpha-D-mannosamine  (intracellular)
   Genes: RGE_04130

13. Phosphoenolpyruvate:UDP-N-acetyl-D-glucosamine 1-carboxyvinyl-transferase, EC 2.5.1.7
   UDP-N-acetyl-alpha-D-glucosamine(2-) + phosphoenolpyruvate ⇌ UDP-N-acetyl-3-O-(1-carboxylatovinyl)-alpha-D-glucosamine + phosphate  (intracellular)
   Genes: RGE_08570

14. chitobiose N-acetylglucosaminohydrolase, EC 3.2.1.52
   N,N'-diacetylchitobiose + H2O ⇌ 2 N-acetyl-D-glucosamine  (intracellular)
   Genes: RGE_40940

15. acetyl-CoA:UDP-2-acetamido-3-amino-2,3-dideoxy-alpha-D-glucuronate 3-N-acetyltransferase, EC 2.3.1.201, 2.3.1.-
   H(+) + CoA + UDP-2,3-diacetamido-2,3-dideoxy-alpha-D-glucuronate ⇌ acetyl-CoA(4-) + UDP-2-acetamido-3-amino-2,3-dideoxy-alpha-D-glucuronate  (intracellular)
   Genes: RGE_41560

16. UDP-2-acetamido-3-amino-2,3-dideoxy-alpha-D-glucuronate:2-oxoglutarate aminotransferase, EC 2.6.1.-, 2.6.1.98
   2-oxoglutarate + UDP-2-acetamido-3-amino-2,3-dideoxy-alpha-D-glucuronate ⇌ UDP-2-acetamido-2-deoxy-alpha-D-ribo-hex-3-uluronate + L-glutamate  (intracellular)
   Genes: RGE_41550

17. L-glutamine:D-fructose-6-phosphate isomerase (deaminating), EC 2.6.1.16
   L-glutamine zwitterion + beta-D-fructofuranose 6-phosphate(2-) ⇌ 2-ammonio-2-deoxy-D-glucopyranose 6-phosphate(1-) + L-glutamate  (intracellular)
   Genes: RGE_05180 or RGE_12800

18. D-Glucosamine 1-phosphate 1,6-phosphomutase, EC 5.4.2.10, 5.4.2.2
   alpha-D-glucosamine 1-phosphate(1-) ⇌ 2-ammonio-2-deoxy-D-glucopyranose 6-phosphate(1-)  (intracellular)
   Genes: RGE_33210

19. D-glucosamine-6-phosphate aminohydrolase (ketol isomerizing), EC 3.5.99.6
   H2O + 2-ammonio-2-deoxy-D-glucopyranose 6-phosphate(1-) ⇌ NH4(+) + beta-D-fructofuranose 6-phosphate(2-)  (intracellular)
   Genes: RGE_12800 or RGE_05180

20. alpha-D-Glucose 6-phosphate ketol-isomerase, EC 5.3.1.9
   beta-D-fructofuranose 6-phosphate(2-) ⇌ alpha-D-glucose 6-phosphate(2-)  (intracellular)
   Genes: RGE_08410

21. alpha-D-Glucose 1-phosphate 1,6-phosphomutase, EC 5.4.2.10, 5.4.2.2, 5.4.2.5, 5.4.2.6, 5.4.2.8
   alpha-D-glucose 6-phosphate(2-) ⇌ alpha-D-glucose 1-phosphate(2-)  (intracellular)
   Genes: RGE_22370

22. UTP:alpha-D-glucose-1-phosphate uridylyltransferase, EC 2.7.7.9
   H(+) + diphosphate(3-) + UDP-D-glucose(2-) ⇌ H(+) + UTP (3-) + alpha-D-glucose 1-phosphate(2-)  (intracellular)
   Genes: RGE_33980

23. ATP:alpha-D-glucose-1-phosphate adenylyltransferase, EC 2.7.7.27
   H(+) + ATP + alpha-D-glucose 1-phosphate(2-) ⇌ diphosphate(3-) + ADP-D-glucose  (intracellular)
   Genes: RGE_29070

24. UTP:N-acetyl-alpha-D-glucosamine-1-phosphate uridylyltransferase, EC 2.7.7.23
   H(+) + diphosphate(3-) + UDP-N-acetyl-alpha-D-glucosamine(2-) ⇌ H(+) + UTP (3-) + N-acetyl-alpha-D-glucosamine 1-phosphate(2-)  (intracellular)
   Genes: RGE_04800

25. Acetyl-CoA:D-glucosamine-1-phosphate N-acetyltransferase, EC 2.3.1.157
   H(+) + CoA + N-acetyl-alpha-D-glucosamine 1-phosphate(2-) ⇌ acetyl-CoA(4-) + alpha-D-glucosamine 1-phosphate(1-)  (intracellular)
   Genes: RGE_04800

26. ATP:alpha-D-glucose 6-phosphotransferase, EC 2.7.1.1, 2.7.1.2
   H(+) + alpha-D-glucose 6-phosphate(2-) + ADP ⇌ ATP + alpha-D-glucose  (intracellular)
   Genes: RGE_02550 or RGE_02560

27. Polyphosphate:D-glucose 6-phosphotransferase, EC 2.7.1.63
   an oligophosphate + alpha-D-glucose ⇌ an oligophosphate + alpha-D-glucose 6-phosphate(2-)  (intracellular)
   Genes: RGE_02550 or RGE_02560

28. ATP:D-fructose 6-phosphotransferase, EC 2.7.1.1, 2.7.1.4
   H(+) + ADP + beta-D-fructofuranose 6-phosphate(2-) ⇌ beta-D-fructofuranose + ATP  (intracellular)
   Genes: RGE_41200

Subsystem: Amino sugar and nucleotide sugar metabolism